A KEGG organism pathway
Organism: Cutibacterium acnes KPA171202 (Prokaryotes > Bacteria > Actinomycetota > Cutibacterium)
Genes are placed on KEGG's reference pathway by orthology. The organism may not use every step.

Reaction sequence 1 (genes listed for only part of it)
(1) Acetyl-CoA => Malonyl-CoA. ATP + Acetyl-CoA + HCO3- <=> ADP + Orthophosphate + Malonyl-CoA (R00742, EC 6.4.1.2). Catalysed by acetyl-CoA/propionyl-CoA/long-chain acyl-CoA carboxylase, biotin carboxylase, biotin carboxyl carrier protein: PPA1719.
(2) Malonyl-CoA => Malonyl-[acyl-carrier protein]. Malonyl-CoA + Acyl-carrier protein <=> CoA + Malonyl-[acyl-carrier protein] (R01626, EC 2.3.1.39). Catalysed by [acyl-carrier-protein] S-malonyltransferase: PPA0984.
(3) From the substrate of step 1: Acetyl-CoA => Acetyl-[acyl-carrier protein]. Reaction R01624. No gene is listed for this step.
(4) Acetyl-[acyl-carrier protein] + Malonyl-[acyl-carrier protein] => Acetoacetyl-[acp]. Acetyl-[acyl-carrier protein] + Malonyl-[acyl-carrier protein] <=> Acetoacetyl-[acp] + CO2 + Acyl-carrier protein (R04355, EC 2.3.1.179). Catalysed by 3-oxoacyl-[acyl-carrier-protein] synthase II: PPA0980.
- Alternative to steps 3-4: Acetyl-CoA + Malonyl-[acyl-carrier protein] => Acetoacetyl-[acp]. Acetyl-CoA + Malonyl-[acyl-carrier protein] <=> Acetoacetyl-[acp] + CoA + CO2 (R10707, EC 2.3.1.180). Catalysed by 3-oxoacyl-[acyl-carrier-protein] synthase III: PPA0983.

Further reactions
- Acetoacetyl-[acp] => (3R)-3-Hydroxybutanoyl-[acyl-carrier protein]. (3R)-3-Hydroxybutanoyl-[acyl-carrier protein] + NADP+ <=> Acetoacetyl-[acp] + NADPH + H+ (R04533, EC 1.1.1.100). Catalysed by 3-oxoacyl-[acyl-carrier protein] reductase: PPA1815.
- Butyryl-[acp] + Malonyl-[acyl-carrier protein] => 3-Oxohexanoyl-[acp]. Butyryl-[acp] + Malonyl-[acyl-carrier protein] <=> 3-Oxohexanoyl-[acp] + CO2 + Acyl-carrier protein (R04952, EC 2.3.1.179). Catalysed by 3-oxoacyl-[acyl-carrier-protein] synthase II: PPA0980.
- 3-Oxohexanoyl-[acp] => (3R)-3-Hydroxyhexanoyl-[acyl-carrier protein]. (3R)-3-Hydroxyhexanoyl-[acyl-carrier protein] + NADP+ <=> 3-Oxohexanoyl-[acp] + NADPH + H+ (R04953, EC 1.1.1.100). Catalysed by 3-oxoacyl-[acyl-carrier protein] reductase: PPA1815.
- Hexanoyl-[acp] + Malonyl-[acyl-carrier protein] => 3-Oxooctanoyl-[acp]. Hexanoyl-[acp] + Malonyl-[acyl-carrier protein] <=> 3-Oxooctanoyl-[acp] + CO2 + Acyl-carrier protein (R04957, EC 2.3.1.179). Catalysed by 3-oxoacyl-[acyl-carrier-protein] synthase II: PPA0980.
- 3-Oxooctanoyl-[acp] => (3R)-3-Hydroxyoctanoyl-[acyl-carrier protein]. (3R)-3-Hydroxyoctanoyl-[acyl-carrier protein] + NADP+ <=> 3-Oxooctanoyl-[acp] + NADPH + H+ (R04536, EC 1.1.1.100). Catalysed by 3-oxoacyl-[acyl-carrier protein] reductase: PPA1815.
- Octanoyl-[acp] + Malonyl-[acyl-carrier protein] => 3-Oxodecanoyl-[acp]. Octanoyl-[acp] + Malonyl-[acyl-carrier protein] <=> 3-Oxodecanoyl-[acp] + CO2 + Acyl-carrier protein (R04960, EC 2.3.1.179). Catalysed by 3-oxoacyl-[acyl-carrier-protein] synthase II: PPA0980.
- 3-Oxodecanoyl-[acp] => (3R)-3-Hydroxydecanoyl-[acyl-carrier protein]. (3R)-3-Hydroxydecanoyl-[acyl-carrier protein] + NADP+ <=> 3-Oxodecanoyl-[acp] + NADPH (R04534, EC 1.1.1.100). Catalysed by 3-oxoacyl-[acyl-carrier protein] reductase: PPA1815.
- Decanoyl-[acp] + Malonyl-[acyl-carrier protein] => 3-Oxododecanoyl-[acp]. Decanoyl-[acp] + Malonyl-[acyl-carrier protein] <=> 3-Oxododecanoyl-[acp] + CO2 + Acyl-carrier protein (R04963, EC 2.3.1.179). Catalysed by 3-oxoacyl-[acyl-carrier-protein] synthase II: PPA0980.
- 3-Oxododecanoyl-[acp] => (3R)-3-Hydroxydodecanoyl-[acyl-carrier protein]. (3R)-3-Hydroxydodecanoyl-[acyl-carrier protein] + NADP+ <=> 3-Oxododecanoyl-[acp] + NADPH + H+ (R04964, EC 1.1.1.100). Catalysed by 3-oxoacyl-[acyl-carrier protein] reductase: PPA1815.
- Dodecanoyl-[acyl-carrier protein] + Malonyl-[acyl-carrier protein] => 3-Oxotetradecanoyl-[acp]. Dodecanoyl-[acyl-carrier protein] + Malonyl-[acyl-carrier protein] <=> 3-Oxotetradecanoyl-[acp] + CO2 + Acyl-carrier protein (R04726, EC 2.3.1.179). Catalysed by 3-oxoacyl-[acyl-carrier-protein] synthase II: PPA0980.
- 3-Oxotetradecanoyl-[acp] => (3R)-3-Hydroxytetradecanoyl-[acyl-carrier protein]. (3R)-3-Hydroxytetradecanoyl-[acyl-carrier protein] + NADP+ <=> 3-Oxotetradecanoyl-[acp] + NADPH + H+ (R04566, EC 1.1.1.100). Catalysed by 3-oxoacyl-[acyl-carrier protein] reductase: PPA1815.
- Tetradecanoyl-[acp] + Malonyl-[acyl-carrier protein] => 3-Oxohexadecanoyl-[acp]. Tetradecanoyl-[acp] + Malonyl-[acyl-carrier protein] <=> 3-Oxohexadecanoyl-[acp] + CO2 + Acyl-carrier protein (R04968, EC 2.3.1.179). Catalysed by 3-oxoacyl-[acyl-carrier-protein] synthase II: PPA0980.
- 3-Oxohexadecanoyl-[acp] => (3R)-3-Hydroxypalmitoyl-[acyl-carrier protein]. (3R)-3-Hydroxypalmitoyl-[acyl-carrier protein] + NADP+ <=> 3-Oxohexadecanoyl-[acp] + NADPH + H+ (R04543, EC 1.1.1.100). Catalysed by 3-oxoacyl-[acyl-carrier protein] reductase: PPA1815.
- Hexadecanoic acid => Palmitoyl-CoA. ATP + Hexadecanoic acid + CoA <=> AMP + Palmitoyl-CoA + Diphosphate (R01280, EC 6.2.1.3). Catalysed by long-chain-fatty-acid---CoA ligase: PPA1632, PPA1724, PPA2234.
- Hexadecanoyl-[acp] => 3-Oxostearoyl-[acp]. Hexadecanoyl-[acp] + Malonyl-[acyl-carrier protein] <=> 3-Oxostearoyl-[acp] + Acyl-carrier protein + CO2 (R07762, EC 2.3.1.179). Catalysed by 3-oxoacyl-[acyl-carrier-protein] synthase II: PPA0980.
- 3-Oxostearoyl-[acp] => (3R)-3-Hydroxyoctadecanoyl-[acyl-carrier protein]. 3-Oxostearoyl-[acp] + NADPH + H+ <=> (3R)-3-Hydroxyoctadecanoyl-[acyl-carrier protein] + NADP+ (R07763, EC 1.1.1.100). Catalysed by 3-oxoacyl-[acyl-carrier protein] reductase: PPA1815.

The pathway described above: Fatty acid metabolism - Cutibacterium acnes KPA171202
KEGG pathway pac01212
Class: Pathway map

Modules complete in this genome
- beta-Oxidation, acyl-CoA synthesis (M00086)
